bacIII-FNE-F8_SEED_model (celawson87/reverseEcology): Alanine, aspartate and glutamate metabolism
Organism: an organism or community that the file does not name
13 reactions and 21 genes.
The model file names no subsystems; reactions are grouped by the subsystem or pathway that their identifiers have in BiGG, VMH, KEGG or MetaCyc, so a group may be only a fragment of its pathway.

- 2 H2O + NAD + 1-Pyrroline-5-carboxylate <=> H+ + NADH + L-Glutamate in the cytosol_0. L-1-Pyrroline-5-carboxylate:NAD+ oxidoreductase (EC 1.5.1.12), encoded by bacIII-FNE-F8_CDS_7201.
- ATP + NH3 + L-Glutamate => H+ + Phosphate + L-Glutamine + ADP in the cytosol_0. L-Glutamate:ammonia ligase (ADP-forming) (EC 6.3.1.2), encoded by bacIII-FNE-F8_CDS_7450.
- D-fructose-6-phosphate + L-Glutamine <=> L-Glutamate + D-Glucosamine phosphate in the cytosol_0. L-Glutamine:D-fructose-6-phosphate aminotransferase (hexose (EC 2.6.1.16), encoded by bacIII-FNE-F8_CDS_6372.
- L-Aspartate + 2-Oxoglutarate <=> Oxaloacetate + L-Glutamate in the cytosol_0. L-Aspartate:2-oxoglutarate aminotransferase (EC 2.6.1.1), encoded by bacIII-FNE-F8_CDS_6363 or bacIII-FNE-F8_CDS_6016 or bacIII-FNE-F8_CDS_8566.
- NADP + 2 L-Glutamate <=> H+ + 2-Oxoglutarate + L-Glutamine + NADPH in the cytosol_0. L-Glutamate:NADP+ oxidoreductase (transaminating) (EC 1.4.1.13), encoded by bacIII-FNE-F8_CDS_8304 and bacIII-FNE-F8_CDS_8305.
- NADP + H2O + L-Glutamate <=> H+ + NH3 + 2-Oxoglutarate + NADPH in the cytosol_0. L-Glutamate:NADP+ oxidoreductase (deaminating) (EC 1.4.1.4), encoded by bacIII-FNE-F8_CDS_5730 or bacIII-FNE-F8_CDS_7280.
- H2O + NAD + L-Glutamate <=> H+ + NH3 + NADH + 2-Oxoglutarate in the cytosol_0. L-Glutamate:NAD+ oxidoreductase (deaminating) (EC 1.4.1.4), encoded by bacIII-FNE-F8_CDS_7280.
- ATP + H2O + L-Aspartate + L-Glutamine => AMP + L-Asparagine + PPi + L-Glutamate in the cytosol_0. L-aspartate:L-glutamine amido-ligase (AMP-forming) (EC 6.3.5.4), encoded by bacIII-FNE-F8_CDS_6958 or bacIII-FNE-F8_CDS_7939 or bacIII-FNE-F8_CDS_6291 or bacIII-FNE-F8_CDS_6885 or bacIII-FNE-F8_CDS_5930.
- L-Asparagine + H2O => L-Aspartate + NH3 in the cytosol_0. L-Asparagine amidohydrolase (EC 3.5.1.38), encoded by bacIII-FNE-F8_CDS_9131.
- ATP + L-Aspartate + Citrulline <=> AMP + L-Argininosuccinate + PPi in the cytosol_0. L-Citrulline:L-aspartate ligase (AMP-forming) (EC 6.3.4.5), encoded by bacIII-FNE-F8_CDS_8288.
- L-Argininosuccinate <=> Fumarate + L-Arginine in the cytosol_0. N-(L-Argininosuccinate) arginie-lyase (EC 4.3.2.1), encoded by bacIII-FNE-F8_CDS_8280.
- L-Aspartate <=> NH3 + Fumarate in the cytosol_0. L-Aspartate ammonia-lyase (EC 4.3.1.1), encoded by bacIII-FNE-F8_CDS_5954.
- H2O + NAD + L-Alanine <=> H+ + Pyruvate + NH3 + NADH in the cytosol_0. L-Alanine:NAD+ oxidoreductase (deaminating) (EC 1.4.1.1), encoded by bacIII-FNE-F8_CDS_9165 or bacIII-FNE-F8_CDS_7769.